One subsystem of blankName (saracardoso/Metabolic_Models), a genome-scale metabolic model of Homo sapiens: 19 reactions and 33 genes.

1. MAR07197
   [protein] + serine -> [protein]-L-serine + H2O  (cytosol) Closed in the default model.

2. MAR07436, EC 2.4.1.41
   [protein]-L-serine + UDP-N-acetyl-D-galactosamine -> H+ + Tn-antigen + UDP  (Golgi apparatus)
   Genes: GALNT16 or GALNTL5 or GALNT7 or GALNT18 or GALNT3 or GALNT12 or GALNT8 or GALNT15 or GALNT5 or GALNT6 or GALNT1 or GALNT2 or GALNT13 or GALNT14 or GALNT10 or GALNTL6 or GALNT11 or GALNT9 or GALNT17 or GALNT4 or POC1B-GALNT4
   KEGG R05907; MetaNetX MNXR100001, MNXR109937

3. MAR07174, EC 2.4.1.147
   Tn-antigen + UDP-N-acetylglucosamine -> core 3 + H+ + UDP  (Golgi apparatus)
   Genes: B3GNT6
   KEGG R05909; MetaNetX MNXR96855

4. MAR07175, EC 2.4.1.148
   core 3 + UDP-N-acetylglucosamine -> core 4 + H+ + UDP  (Golgi apparatus)
   Genes: GCNT3 or B3GNT6
   KEGG R05915; MetaNetX MNXR96856

5. MAR07180, EC 2.4.1.102
   Tn-antigen + UDP-N-acetylglucosamine -> G00031 + H+ + UDP  (Golgi apparatus)
   Genes: GCNT3 or GCNT4 or GCNT1
   KEGG R05910; MetaNetX MNXR109938

6. MAR07181, EC 2.4.1.-
   G00031 + UDP-galactose -> G00032 + H+ + UDP  (Golgi apparatus)
   Genes: B4GALT5
   KEGG R07628; MetaNetX MNXR111230

7. MAR07183, EC 2.4.99.3
   CMP-N-acetylneuraminate + Tn-antigen -> CMP + H+ + sialyl-Tn antigen  (Golgi apparatus)
   Genes: ST6GALNAC1
   KEGG R05911; MetaNetX MNXR102026

8. MAR07438, EC 2.4.1.122
   Tn-antigen + UDP-galactose -> H+ + T-antigen + UDP  (Golgi apparatus)
   Genes: C1GALT1 or C1GALT1C1
   KEGG R05908; MetaNetX MNXR101800

9. MAR07171, EC 2.4.99.4
   CMP-N-acetylneuraminate + T-antigen -> CMP + H+ + sialyl-T antigen  (Golgi apparatus)
   Genes: ST3GAL1 or ST3GAL4 or ST3GAL2
   KEGG R05913; MetaNetX MNXR104147, MNXR108986

10. MAR07172, EC 2.4.99.3
   CMP-N-acetylneuraminate + sialyl-T antigen -> CMP + disialyl-T antigen + H+  (Golgi apparatus)
   Genes: ST6GALNAC1
   KEGG R05914; MetaNetX MNXR102025, MNXR109939

11. MAR07440, EC 2.4.1.102
   T-antigen + UDP-N-acetylglucosamine -> core 2 + H+ + UDP  (Golgi apparatus)
   Genes: GCNT3 or GCNT4 or GCNT1
   MetaNetX MNXR96854

12. MAR08255, EC 2.4.1.-
   core 2 + UDP-N-acetylglucosamine -> glcnac-alpha-1,4-core 2 + H+ + UDP  (Golgi apparatus)
   Genes: A4GNT
   MetaNetX MNXR95131

13. MAR08254, EC 2.4.1.-
   T-antigen + UDP-N-acetylglucosamine -> glcnac-alpha-1,4-core 1 + H+ + UDP  (Golgi apparatus)
   Genes: A4GNT
   MetaNetX MNXR95130 Closed in the default model.

14. MAR08256
   Tn-antigen + UDP-N-acetyl-D-galactosamine -> core 5 + H+ + UDP  (Golgi apparatus)
   MetaNetX MNXR96858 Closed in the default model.

15. MAR08257
   Tn-antigen + UDP-N-acetylglucosamine -> core 6 + H+ + UDP  (Golgi apparatus)
   Genes: GCNT1
   MetaNetX MNXR96859

16. MAR08258
   core 6 + UDP-galactose -> F1alpha + H+ + UDP  (Golgi apparatus)
   MetaNetX MNXR101801

17. MAR08260
   Tn-antigen + UDP-N-acetyl-D-galactosamine -> core 7 + H+ + UDP  (Golgi apparatus)
   MetaNetX MNXR96860 Closed in the default model.

18. MAR08261
   Tn-antigen + UDP-galactose -> core 8 + H+ + UDP  (Golgi apparatus)
   MetaNetX MNXR96863 Closed in the default model.

19. Galnac Transferase, Golgi Apparatus, EC 2.4.1.41
   UDP-N-acetyl-D-galactosamine + Protein-Linked Serine Or Threonine Residue (O-Glycosylation Site) -> H+ + Tn-antigen + UDP  (Golgi apparatus)
   Genes: GALNT7 or GALNT3 or GALNT12 or GALNT8 or GALNT15 or GALNT5 or GALNT6 or GALNT1 or GALNT2 or GALNT13 or GALNT14 or GALNT10 or GALNT11 or GALNT9 or GALNT4
   Evidence: PMID 10767557, 12417297, 12507512, 12634319, 15147861, 9765313
   MetaNetX MNXR100001 Closed in the default model.

Subsystem: O-glycan metabolism